Pathway: Lysine degradation - Listeria monocytogenes F2365 (serotype 4b)
KEGG pathway lmf00310
Organism: Listeria monocytogenes F2365 (serotype 4b) (Prokaryotes > Bacteria > Bacilli > Listeria)
Projected from a reference pathway through KEGG orthologs, so not all of it need apply to this organism.
Class: Metabolism > Amino acid metabolism

[Reactions]
- 5-Oxopentanoate <=> Glutarate. 5-Oxopentanoate + NAD+ + H2O <=> Glutarate + NADH + H+ (R02401, EC 1.2.1.20). Catalysed by succinate-semialdehyde dehydrogenase / glutarate-semialdehyde dehydrogenase: gabD (LMOf2365_0935).
- Acetoacetyl-CoA => Acetyl-CoA. 2 Acetyl-CoA <=> CoA + Acetoacetyl-CoA (R00238, EC 2.3.1.9). Catalysed by acetyl-CoA C-acetyltransferase: LMOf2365_1433.
- Enzyme N6-(dihydrolipoyl)lysine => Enzyme N6-(lipoyl)lysine. Enzyme N6-(dihydrolipoyl)lysine + NAD+ <=> Enzyme N6-(lipoyl)lysine + NADH + H+ (R07618, EC 1.8.1.4). Catalysed by dihydrolipoyl dehydrogenase: LMOf2365_1388, LMOf2365_1076.
- D-Lysine <=> 6-Amino-2-oxohexanoate. D-Lysine + 2-Oxo acid <=> 6-Amino-2-oxohexanoate + D-Amino acid (R02851, EC 2.6.1.21). Catalysed by D-alanine transaminase: dat (LMOf2365_1641).
